Citric acid cycle in Staphylococcus aureus A6224
Subsystem of AGORA2 Staphylococcus aureus A6224, a genome-scale metabolic model of Staphylococcus aureus A6224, version 2.01. It holds 21 reactions and 21 genes.

1. aconitase (half-reaction A, Citrate hydro-lyase), EC 4.2.1.3
   Citrate <=> cis-Aconitate + H2O  (cytosol)
   Genes: SAHG_RS12895 and unknown gene
   MetaNetX MNXR443

2. aconitase (half-reaction B, Isocitrate hydro-lyase), EC 4.2.1.3
   cis-Aconitate + H2O <=> Isocitrate  (cytosol)
   Genes: unknown gene and SAHG_RS12895
   MetaNetX MNXR30609

3. isocitrate dehydrogenase NAD irreversible
   Isocitrate + NAD+ => 2-Oxoglutarate + CO2 + NADH  (cytosol)

4. 2-oxoglutarate synthase (rev), EC 1.2.7.3
   CO2 + Reduced ferredoxin + Succinyl-CoA <=> 2-Oxoglutarate + CoA + Oxidized ferredoxin + H+  (cytosol)
   Genes: SAHG_RS13195 or SAHG_RS13190
   MetaNetX MNXR84838

5. 2-oxoglutarate dehydrogenase, EC 1.2.4.2
   2-Oxoglutarate + H+ + Thiamine diphosphate => 3-Carboxy-1-hydroxypropyl-ThPP + CO2  (cytosol)
   Genes: 553568.3.1575_11.peg or 553568.3.1576_12.peg
   MetaNetX MNXR70375

6. 3-Carboxy-1-hydroxypropyl-ThPP:lipoamide, EC 1.2.4.2
   3-Carboxy-1-hydroxypropyl-ThPP + lipoamide <=> S-Succinyldihydrolipoamide + Thiamine diphosphate  (cytosol)
   Genes: 553568.3.1575_11.peg or 553568.3.1576_12.peg
   MetaNetX MNXR79613

7. Isocitrate Dehydrogenase (NADP), EC 1.1.1.42
   Isocitrate + NADP+ => 2-Oxoglutarate + CO2 + NADPH  (cytosol)
   Genes: 553568.3.706_7.peg

8. Oxaloacetate synthase, reversible, EC 2.3.3.1, 2.3.3.3, 4.1.3.7
   Citrate + CoA + H+ <=> Acetyl-CoA + H2O + Oxaloacetate  (cytosol)
   Genes: 553568.3.705.peg
   MetaNetX MNXR1298

9. Malate Dehydrogenase, EC 1.1.1.299, 1.1.1.37
   L-malate + NAD+ <=> H+ + NADH + Oxaloacetate  (cytosol)
   Genes: 553568.3.875_38.peg
   Rhea 21435; KEGG R00342; MetaNetX MNXR101439

10. phosphoenolpyruvate carboxykinase, EC 4.1.1.49
   ATP + Oxaloacetate => ADP + CO2 + Phosphoenolpyruvate  (cytosol)
   Genes: 553568.3.572_20.peg

11. succinate dehyrdogenase, EC 1.3.99.1
   FADH2 + Ubiquinone-8 <=> FAD + Ubiquinol-8  (cytosol)
   Genes: (SAHG_RS15280 and SAHG_RS15275) or SAHG_RS15285
   MetaNetX MNXR84240

12. fumarate reductase, EC 1.3.99.1
   Fumarate + Ubiquinol-8 => Ubiquinone-8 + Succinate  (cytosol)

13. succinate dehydrogenase, EC 1.3.5.2
   FAD + Succinate <=> FADH2 + Fumarate  (cytosol)
   Genes: SAHG_RS15280 and SAHG_RS15285 and SAHG_RS15275
   MetaNetX MNXR82874

14. Fumarase, EC 4.2.1.2
   Fumarate + H2O <=> L-malate  (cytosol)
   Genes: 553568.3.507_36.peg
   Rhea 12463; KEGG R01082; MetaNetX MNXR99705

15. (S)-Malate:FAD oxidoreductase, irreversible
   FAD + L-malate => FADH2 + Oxaloacetate  (cytosol)
   Genes: SAHG_RS11250 or SAHG_RS17910

16. Malate dehydrogenase (ubiquinone 8 as acceptor), EC 1.1.5.4
   L-malate + Ubiquinone-8 => Oxaloacetate + Ubiquinol-8  (cytosol)
   Genes: 553568.3.2697_40.peg
   MetaNetX MNXR69427

17. Malate dehydrogenase (menaquinone 8 as acceptor), EC 1.1.5.4
   L-malate + Menaquinone 8 => Menaquinol 8 + Oxaloacetate  (cytosol)
   Genes: 553568.3.2697_40.peg
   MetaNetX MNXR26688

18. succinate dehydrogenase (irreversible), EC 1.3.5.2
   Ubiquinone-8 + Succinate => Fumarate + Ubiquinol-8  (cytosol)
   Genes: 553568.3.2140_28.peg or 553568.3.2141_27.peg or 553568.3.2142_32.peg
   MetaNetX MNXR69008

19. succinate dehydrogenase (irreversible) (menaquinone8)
   Menaquinone 8 + Succinate => Fumarate + Menaquinol 8  (cytosol)
   Genes: 553568.3.2140_28.peg or 553568.3.2141_27.peg or 553568.3.2142_32.peg

20. succinyl-CoA synthetase (ADP-forming), EC 6.2.1.5
   ATP + CoA + Succinate <=> ADP + phosphate + Succinyl-CoA  (cytosol)
   Genes: 553568.3.1747_20.peg or 553568.3.1748_21.peg
   MetaNetX MNXR4958

21. succinyl-CoA:enzyme N6-(dihydrolipoyl)lysine S-succinyltransferase, irreversible
   dihydrolipoamide + Succinyl-CoA => S-Succinyldihydrolipoamide + CoA  (cytosol)
   Genes: 553568.3.1575_11.peg or 553568.3.1576_12.peg